export in Arabidopsis thaliana
Subsystem of ArabidopsisCoreModel_any_kinetic (ankueken/network_reduction_by_balanced_complexes), a genome-scale metabolic model of Arabidopsis thaliana. It holds 178 reactions.

1. Export O2 (Ex_O2_b)
   => O2, oxygen  (cytosol)
   Genes: unknown gene

2. Export O2 (Ex_O2_f)
   O2, oxygen =>  (cytosol)
   Genes: unknown gene

3. Export Ala (Ex_Ala_c_b)
   => Alanine  (cytosol)
   Genes: unknown gene

4. Export Ala (Ex_Ala_c_f)
   Alanine =>  (cytosol)
   Genes: unknown gene

5. Export Ala (Ex_Ala_h_b)
   => Alanine  (chloroplast)
   Genes: unknown gene

6. Export Ala (Ex_Ala_h_f)
   Alanine =>  (chloroplast)
   Genes: unknown gene

7. Export Ala (Ex_Ala_m_b)
   => Alanine  (mitochondria)
   Genes: unknown gene

8. Export Ala (Ex_Ala_m_f)
   Alanine =>  (mitochondria)
   Genes: unknown gene

9. Export Ala (Ex_Ala_p_b)
   => Alanine  (peroxisome)
   Genes: unknown gene

10. Export Ala (Ex_Ala_p_f)
   Alanine =>  (peroxisome)
   Genes: unknown gene

11. Export Arg (Ex_Arg_c_b)
   => Arginine  (cytosol)
   Genes: unknown gene

12. Export Arg (Ex_Arg_c_f)
   Arginine =>  (cytosol)
   Genes: unknown gene

13. Export Arg (Ex_Arg_h_b)
   => Arginine  (chloroplast)
   Genes: unknown gene

14. Export Arg (Ex_Arg_h_f)
   Arginine =>  (chloroplast)
   Genes: unknown gene

15. Export Arg (Ex_Arg_m_b)
   => Arginine  (mitochondria)
   Genes: unknown gene

16. Export Arg (Ex_Arg_m_f)
   Arginine =>  (mitochondria)
   Genes: unknown gene

17. Export Arg (Ex_Arg_p_b)
   => Arginine  (peroxisome)
   Genes: unknown gene

18. Export Arg (Ex_Arg_p_f)
   Arginine =>  (peroxisome)
   Genes: unknown gene

19. Export Asn (Ex_Asn_c_b)
   => Asparagine  (cytosol)
   Genes: unknown gene

20. Export Asn (Ex_Asn_c_f)
   Asparagine =>  (cytosol)
   Genes: unknown gene

21. Export Asn (Ex_Asn_h_b)
   => Asparagine  (chloroplast)
   Genes: unknown gene

22. Export Asn (Ex_Asn_h_f)
   Asparagine =>  (chloroplast)
   Genes: unknown gene

23. Export Asn (Ex_Asn_m_b)
   => Asparagine  (mitochondria)
   Genes: unknown gene

24. Export Asn (Ex_Asn_m_f)
   Asparagine =>  (mitochondria)
   Genes: unknown gene

25. Export Asn (Ex_Asn_p_b)
   => Asparagine  (peroxisome)
   Genes: unknown gene

26. Export Asn (Ex_Asn_p_f)
   Asparagine =>  (peroxisome)
   Genes: unknown gene

27. Export Asp (Ex_Asp_c_b)
   => Aspartate  (cytosol)
   Genes: unknown gene

28. Export Asp (Ex_Asp_c_f)
   Aspartate =>  (cytosol)
   Genes: unknown gene

29. Export Asp (Ex_Asp_h_b)
   => Aspartate  (chloroplast)
   Genes: unknown gene

30. Export Asp (Ex_Asp_h_f)
   Aspartate =>  (chloroplast)
   Genes: unknown gene

31. Export Asp (Ex_Asp_m_b)
   => Aspartate  (mitochondria)
   Genes: unknown gene

32. Export Asp (Ex_Asp_m_f)
   Aspartate =>  (mitochondria)
   Genes: unknown gene

33. Export Asp (Ex_Asp_p_b)
   => Aspartate  (peroxisome)
   Genes: unknown gene

34. Export Asp (Ex_Asp_p_f)
   Aspartate =>  (peroxisome)
   Genes: unknown gene

35. Export Cys (Ex_Cys_c_b)
   => Cysteine  (cytosol)
   Genes: unknown gene

36. Export Cys (Ex_Cys_c_f)
   Cysteine =>  (cytosol)
   Genes: unknown gene

37. Export Cys (Ex_Cys_h_b)
   => Cysteine  (chloroplast)
   Genes: unknown gene

38. Export Cys (Ex_Cys_h_f)
   Cysteine =>  (chloroplast)
   Genes: unknown gene

39. Export Cys (Ex_Cys_m_b)
   => Cysteine  (mitochondria)
   Genes: unknown gene

40. Export Cys (Ex_Cys_m_f)
   Cysteine =>  (mitochondria)
   Genes: unknown gene

41. Export Cys (Ex_Cys_p_b)
   => Cysteine  (peroxisome)
   Genes: unknown gene

42. Export Cys (Ex_Cys_p_f)
   Cysteine =>  (peroxisome)
   Genes: unknown gene

43. Export Gln (Ex_Gln_c_b)
   => Glutamine  (cytosol)
   Genes: unknown gene

44. Export Gln (Ex_Gln_c_f)
   Glutamine =>  (cytosol)
   Genes: unknown gene

45. Export Gln (Ex_Gln_h_b)
   => Glutamine  (chloroplast)
   Genes: unknown gene

46. Export Gln (Ex_Gln_h_f)
   Glutamine =>  (chloroplast)
   Genes: unknown gene

47. Export Gln (Ex_Gln_m_b)
   => Glutamine  (mitochondria)
   Genes: unknown gene

48. Export Gln (Ex_Gln_m_f)
   Glutamine =>  (mitochondria)
   Genes: unknown gene

49. Export Gln (Ex_Gln_p_b)
   => Glutamine  (peroxisome)
   Genes: unknown gene

50. Export Gln (Ex_Gln_p_f)
   Glutamine =>  (peroxisome)
   Genes: unknown gene

51. Export Glu (Ex_Glu_c_b)
   => Glutamate  (cytosol)
   Genes: unknown gene

52. Export Glu (Ex_Glu_c_f)
   Glutamate =>  (cytosol)
   Genes: unknown gene

53. Export Glu (Ex_Glu_h_b)
   => Glutamate  (chloroplast)
   Genes: unknown gene

54. Export Glu (Ex_Glu_h_f)
   Glutamate =>  (chloroplast)
   Genes: unknown gene

55. Export Glu (Ex_Glu_m_b)
   => Glutamate  (mitochondria)
   Genes: unknown gene

56. Export Glu (Ex_Glu_m_f)
   Glutamate =>  (mitochondria)
   Genes: unknown gene

57. Export Glu (Ex_Glu_p_b)
   => Glutamate  (peroxisome)
   Genes: unknown gene

58. Export Glu (Ex_Glu_p_f)
   Glutamate =>  (peroxisome)
   Genes: unknown gene

59. Export Gly (Ex_Gly_c_b)
   => Glycine  (cytosol)
   Genes: unknown gene

60. Export Gly (Ex_Gly_c_f)
   Glycine =>  (cytosol)
   Genes: unknown gene

61. Export Gly (Ex_Gly_h_b)
   => Glycine  (chloroplast)
   Genes: unknown gene

62. Export Gly (Ex_Gly_h_f)
   Glycine =>  (chloroplast)
   Genes: unknown gene

63. Export Gly (Ex_Gly_m_b)
   => Glycine  (mitochondria)
   Genes: unknown gene

64. Export Gly (Ex_Gly_m_f)
   Glycine =>  (mitochondria)
   Genes: unknown gene

65. Export Gly (Ex_Gly_p_b)
   => Glycine  (peroxisome)
   Genes: unknown gene

66. Export Gly (Ex_Gly_p_f)
   Glycine =>  (peroxisome)
   Genes: unknown gene

67. Export His (Ex_His_c_b)
   => Histidine  (cytosol)
   Genes: unknown gene

68. Export His (Ex_His_c_f)
   Histidine =>  (cytosol)
   Genes: unknown gene

69. Export His (Ex_His_h_b)
   => Histidine  (chloroplast)
   Genes: unknown gene

70. Export His (Ex_His_h_f)
   Histidine =>  (chloroplast)
   Genes: unknown gene

71. Export His (Ex_His_m_b)
   => Histidine  (mitochondria)
   Genes: unknown gene

72. Export His (Ex_His_m_f)
   Histidine =>  (mitochondria)
   Genes: unknown gene

73. Export His (Ex_His_p_b)
   => Histidine  (peroxisome)
   Genes: unknown gene

74. Export His (Ex_His_p_f)
   Histidine =>  (peroxisome)
   Genes: unknown gene

75. Export Ile (Ex_Ile_c_b)
   => Isoleucine  (cytosol)
   Genes: unknown gene

76. Export Ile (Ex_Ile_c_f)
   Isoleucine =>  (cytosol)
   Genes: unknown gene

77. Export Ile (Ex_Ile_h_b)
   => Isoleucine  (chloroplast)
   Genes: unknown gene

78. Export Ile (Ex_Ile_h_f)
   Isoleucine =>  (chloroplast)
   Genes: unknown gene

79. Export Ile (Ex_Ile_m_b)
   => Isoleucine  (mitochondria)
   Genes: unknown gene

80. Export Ile (Ex_Ile_m_f)
   Isoleucine =>  (mitochondria)
   Genes: unknown gene

81. Export Ile (Ex_Ile_p_b)
   => Isoleucine  (peroxisome)
   Genes: unknown gene

82. Export Ile (Ex_Ile_p_f)
   Isoleucine =>  (peroxisome)
   Genes: unknown gene

83. Export Leu (Ex_Leu_c_b)
   => Leucine  (cytosol)
   Genes: unknown gene

84. Export Leu (Ex_Leu_c_f)
   Leucine =>  (cytosol)
   Genes: unknown gene

85. Export Leu (Ex_Leu_h_b)
   => Leucine  (chloroplast)
   Genes: unknown gene

86. Export Leu (Ex_Leu_h_f)
   Leucine =>  (chloroplast)
   Genes: unknown gene

87. Export Leu (Ex_Leu_m_b)
   => Leucine  (mitochondria)
   Genes: unknown gene

88. Export Leu (Ex_Leu_m_f)
   Leucine =>  (mitochondria)
   Genes: unknown gene

89. Export Leu (Ex_Leu_p_b)
   => Leucine  (peroxisome)
   Genes: unknown gene

90. Export Leu (Ex_Leu_p_f)
   Leucine =>  (peroxisome)
   Genes: unknown gene

91. Export lys (Ex_Lys_c_b)
   => Lysine  (cytosol)
   Genes: unknown gene

92. Export lys (Ex_Lys_c_f)
   Lysine =>  (cytosol)
   Genes: unknown gene

93. Export lys (Ex_Lys_h_b)
   => Lysine  (chloroplast)
   Genes: unknown gene

94. Export lys (Ex_Lys_h_f)
   Lysine =>  (chloroplast)
   Genes: unknown gene

95. Export lys (Ex_Lys_m_b)
   => Lysine  (mitochondria)
   Genes: unknown gene

96. Export lys (Ex_Lys_m_f)
   Lysine =>  (mitochondria)
   Genes: unknown gene

97. Export lys (Ex_Lys_p_b)
   => Lysine  (peroxisome)
   Genes: unknown gene

98. Export lys (Ex_Lys_p_f)
   Lysine =>  (peroxisome)
   Genes: unknown gene

99. Export Met (Ex_Met_c_b)
   => Methionine  (cytosol)
   Genes: unknown gene

100. Export Met (Ex_Met_c_f)
   Methionine =>  (cytosol)
   Genes: unknown gene

101. Export Met (Ex_Met_h_b)
   => Methionine  (chloroplast)
   Genes: unknown gene

102. Export Met (Ex_Met_h_f)
   Methionine =>  (chloroplast)
   Genes: unknown gene

103. Export Met (Ex_Met_m_b)
   => Methionine  (mitochondria)
   Genes: unknown gene

104. Export Met (Ex_Met_m_f)
   Methionine =>  (mitochondria)
   Genes: unknown gene

105. Export Met (Ex_Met_p_b)
   => Methionine  (peroxisome)
   Genes: unknown gene

106. Export Met (Ex_Met_p_f)
   Methionine =>  (peroxisome)
   Genes: unknown gene

107. Export Phe (Ex_Phe_c_b)
   => Phenylalanine  (cytosol)
   Genes: unknown gene

108. Export Phe (Ex_Phe_c_f)
   Phenylalanine =>  (cytosol)
   Genes: unknown gene

109. Export Phe (Ex_Phe_h_b)
   => Phenylalanine  (chloroplast)
   Genes: unknown gene

110. Export Phe (Ex_Phe_h_f)
   Phenylalanine =>  (chloroplast)
   Genes: unknown gene

111. Export Phe (Ex_Phe_m_b)
   => Phenylalanine  (mitochondria)
   Genes: unknown gene

112. Export Phe (Ex_Phe_m_f)
   Phenylalanine =>  (mitochondria)
   Genes: unknown gene

113. Export Phe (Ex_Phe_p_b)
   => Phenylalanine  (peroxisome)
   Genes: unknown gene

114. Export Phe (Ex_Phe_p_f)
   Phenylalanine =>  (peroxisome)
   Genes: unknown gene

115. Export Pro (Ex_Pro_c_b)
   => Proline  (cytosol)
   Genes: unknown gene

116. Export Pro (Ex_Pro_c_f)
   Proline =>  (cytosol)
   Genes: unknown gene

117. Export Pro (Ex_Pro_h_b)
   => Proline  (chloroplast)
   Genes: unknown gene

118. Export Pro (Ex_Pro_h_f)
   Proline =>  (chloroplast)
   Genes: unknown gene

119. Export Pro (Ex_Pro_m_b)
   => Proline  (mitochondria)
   Genes: unknown gene

120. Export Pro (Ex_Pro_m_f)
   Proline =>  (mitochondria)
   Genes: unknown gene

121. Export Pro (Ex_Pro_p_b)
   => Proline  (peroxisome)
   Genes: unknown gene

122. Export Pro (Ex_Pro_p_f)
   Proline =>  (peroxisome)
   Genes: unknown gene

123. Export Ser (Ex_Ser_c_b)
   => Serine  (cytosol)
   Genes: unknown gene

124. Export Ser (Ex_Ser_c_f)
   Serine =>  (cytosol)
   Genes: unknown gene

125. Export Ser (Ex_Ser_h_b)
   => Serine  (chloroplast)
   Genes: unknown gene

126. Export Ser (Ex_Ser_h_f)
   Serine =>  (chloroplast)
   Genes: unknown gene

127. Export Ser (Ex_Ser_m_b)
   => Serine  (mitochondria)
   Genes: unknown gene

128. Export Ser (Ex_Ser_m_f)
   Serine =>  (mitochondria)
   Genes: unknown gene

129. Export Ser (Ex_Ser_p_b)
   => Serine  (peroxisome)
   Genes: unknown gene

130. Export Ser (Ex_Ser_p_f)
   Serine =>  (peroxisome)
   Genes: unknown gene

131. Export Thr (Ex_Thr_c_b)
   => Threonine  (cytosol)
   Genes: unknown gene

132. Export Thr (Ex_Thr_c_f)
   Threonine =>  (cytosol)
   Genes: unknown gene

133. Export Thr (Ex_Thr_h_b)
   => Threonine  (chloroplast)
   Genes: unknown gene

134. Export Thr (Ex_Thr_h_f)
   Threonine =>  (chloroplast)
   Genes: unknown gene

135. Export Thr (Ex_Thr_m_b)
   => Threonine  (mitochondria)
   Genes: unknown gene

136. Export Thr (Ex_Thr_m_f)
   Threonine =>  (mitochondria)
   Genes: unknown gene

137. Export Thr (Ex_Thr_p_b)
   => Threonine  (peroxisome)
   Genes: unknown gene

138. Export Thr (Ex_Thr_p_f)
   Threonine =>  (peroxisome)
   Genes: unknown gene

139. Export Trp (Ex_Trp_c_b)
   => Tryptophan  (cytosol)
   Genes: unknown gene

140. Export Trp (Ex_Trp_c_f)
   Tryptophan =>  (cytosol)
   Genes: unknown gene

141. Export Trp (Ex_Trp_h_b)
   => Tryptophan  (chloroplast)
   Genes: unknown gene

142. Export Trp (Ex_Trp_h_f)
   Tryptophan =>  (chloroplast)
   Genes: unknown gene

143. Export Trp (Ex_Trp_m_b)
   => Tryptophan  (mitochondria)
   Genes: unknown gene

144. Export Trp (Ex_Trp_m_f)
   Tryptophan =>  (mitochondria)
   Genes: unknown gene

145. Export Trp (Ex_Trp_p_b)
   => Tryptophan  (peroxisome)
   Genes: unknown gene

146. Export Trp (Ex_Trp_p_f)
   Tryptophan =>  (peroxisome)
   Genes: unknown gene

147. Export Tyr (Ex_Tyr_c_b)
   => Tyrosine  (cytosol)
   Genes: unknown gene

148. Export Tyr (Ex_Tyr_c_f)
   Tyrosine =>  (cytosol)
   Genes: unknown gene

149. Export Tyr (Ex_Tyr_h_b)
   => Tyrosine  (chloroplast)
   Genes: unknown gene

150. Export Tyr (Ex_Tyr_h_f)
   Tyrosine =>  (chloroplast)
   Genes: unknown gene

151. Export Tyr (Ex_Tyr_m_b)
   => Tyrosine  (mitochondria)
   Genes: unknown gene

152. Export Tyr (Ex_Tyr_m_f)
   Tyrosine =>  (mitochondria)
   Genes: unknown gene

153. Export Tyr (Ex_Tyr_p_b)
   => Tyrosine  (peroxisome)
   Genes: unknown gene

154. Export Tyr (Ex_Tyr_p_f)
   Tyrosine =>  (peroxisome)
   Genes: unknown gene

155. Export Val (Ex_Val_c_b)
   => Valine  (cytosol)
   Genes: unknown gene

156. Export Val (Ex_Val_c_f)
   Valine =>  (cytosol)
   Genes: unknown gene

157. Export Val (Ex_Val_h_b)
   => Valine  (chloroplast)
   Genes: unknown gene

158. Export Val (Ex_Val_h_f)
   Valine =>  (chloroplast)
   Genes: unknown gene

159. Export Val (Ex_Val_m_b)
   => Valine  (mitochondria)
   Genes: unknown gene

160. Export Val (Ex_Val_m_f)
   Valine =>  (mitochondria)
   Genes: unknown gene

161. Export Val (Ex_Val_p_b)
   => Valine  (peroxisome)
   Genes: unknown gene

162. Export Val (Ex_Val_p_f)
   Valine =>  (peroxisome)
   Genes: unknown gene

163. Export starch (Ex_starch_b)
   => Starch, X+3 glucose units  (chloroplast)
   Genes: unknown gene

164. Export starch (Ex_starch_f)
   Starch, X+3 glucose units =>  (chloroplast)
   Genes: unknown gene

165. Export glucose (Ex_Glc_b)
   => Glucose  (cytosol)
   Genes: unknown gene

166. Export glucose (Ex_Glc_f)
   Glucose =>  (cytosol)
   Genes: unknown gene

167. Export fructose (Ex_Frc_b)
   => Fructose  (cytosol)
   Genes: unknown gene

168. Export fructose (Ex_Frc_f)
   Fructose =>  (cytosol)
   Genes: unknown gene

169. Export sucrose (Ex_Suc_b)
   => Sucrose  (cytosol)
   Genes: unknown gene

170. Export sucrose (Ex_Suc_f)
   Sucrose =>  (cytosol)
   Genes: unknown gene

171. Export cell wall precursor (Ex_cellulose_b)
   => Cellulose, 3 repeat units  (cytosol)
   Genes: unknown gene

172. Export cell wall precursor (Ex_cellulose_f)
   Cellulose, 3 repeat units =>  (cytosol)
   Genes: unknown gene

173. Export maltose (Ex_Mas_b)
   => Maltose  (cytosol)
   Genes: unknown gene

174. Export maltose (Ex_Mas_f)
   Maltose =>  (cytosol)
   Genes: unknown gene

175. Export signaling precursor (Ex_Tre_b)
   => Trehalose  (cytosol)
   Genes: unknown gene

176. Export signaling precursor (Ex_Tre_f)
   Trehalose =>  (cytosol)
   Genes: unknown gene

177. Export fatty acid precursor (Ex_MACP_f)
   Malonyl-acyl-carrier-protein => H+, proton + Acyl-carrier protein  (chloroplast)
   Genes: unknown gene

178. Export fatty acid precursor (Ex_MACP_b)
   H+, proton + Acyl-carrier protein => Malonyl-acyl-carrier-protein  (chloroplast)
   Genes: unknown gene